Gut microbiome atlas model msp_0074: Thiamine metabolism
Organism: Roseburia sp. CAG:100 / Lachnospiraceae bacterium CIM:MAG 54 (metagenomic species pangenome msp_0074)
10 reactions.
The model file names no subsystems; reactions are grouped by the subsystem or pathway that their identifiers have in BiGG, VMH, KEGG or MetaCyc, so a group may be only a fragment of its pathway.

reaction | equation | compartment | EC | gene rule | PMID
ATP:4-amino-5-hydroxymethyl-2-methylpyrimidine 5-phosphotransferase | ATP + Toxopyrimidine → ADP + 4-Amino-5-phosphomethyl-2-methylpyrimidine | cytosol | 2.7.1.49 | - | -
ATP:4-amino-2-methyl-5-phosphomethylpyrimidine phosphotransferase | ATP + 4-Amino-5-phosphomethyl-2-methylpyrimidine ⇌ ADP + 4-Amino-2-methyl-5-diphosphomethylpyrimidine | cytosol | 2.7.4.7 | - | -
2-Methyl-4-amino-5-hydroxymethylpyrimidine-diphosphate:4-methyl-5- | H+ + 4-Methyl-5--2-phosphoethyl-thiazole + 4-Amino-2-methyl-5-diphosphomethylpyrimidine ⇌ PPi + Thiamine phosphate | cytosol | 2.5.1.3 | - | -
ATP:thiamin-phosphate phosphotransferase | ATP + Thiamine phosphate ⇌ ADP + TPP | cytosol | 2.7.4.16 | - | -
Thiamin diphosphate phosphohydrolase | H2O + TPP → Phosphate + H+ + Thiamine phosphate | cytosol | 3.6.1.15 | - | -
thiamin phosphatase, extracellular | H2O + Thiamine phosphate → Phosphate + H+ + Thiamin | cytosol | 3.1.3.-, 3.1.3.2 | - | -
ATP:thiamin pyrophosphotransferase | ATP + Thiamin → AMP + TPP | cytosol | 2.7.6.2 | - | -
ATP:thiamin pyrophosphotransferase | ATP + TPP ⇌ ADP + Thiamin triphosphate | cytosol | 2.7.4.15, 2.7.6.2 | - | -
1-Deoxy-D-xylulose-5-phosphate pyruvate-lyase (carboxylating) | Pyruvate + H+ + Glyceraldehyde3-phosphate → CO2 + 1-deoxy-D-xylulose5-phosphate | cytosol | 2.2.1.7 | - | -
L-cysteine:[ThiI] sulfurtransferase | L-Cysteine + C15811 ⇌ L-Alanine + C15812 | cytosol | 2.8.1.7 | - | -